blankName (QuantitativeBiology/ai-hackathon-humangem): Transport reactions (part 18 of 19)
Organism: Homo sapiens
4157 reactions and 563 genes.

- ATP [cytosol] + H2O [cytosol] + beta-muricholic acid [cytosol] => ADP [cytosol] + H+ [cytosol] + Pi [cytosol] + beta-muricholic acid [extracellular]. MAR10075, encoded by ABCB11 or ABCC3. PMID 2018466, 6861760.
- ATP [cytosol] + H2O [cytosol] + tauro-alpha-muricholic acid [cytosol] => ADP [cytosol] + H+ [cytosol] + Pi [cytosol] + tauro-alpha-muricholic acid [extracellular]. MAR10079, encoded by ABCB11 or ABCC3. PMID 17404808, 19498215.
- ATP [cytosol] + H2O [cytosol] + taurodehydrocholic acid [cytosol] => ADP [cytosol] + H+ [cytosol] + Pi [cytosol] + taurodehydrocholic acid [extracellular]. MAR10100, encoded by ABCB11 or ABCC3. PMID 17404808, 19498215.
- ATP [cytosol] + H2O [cytosol] + taurohyocholic acid [cytosol] => ADP [cytosol] + H+ [cytosol] + Pi [cytosol] + taurohyocholic acid [extracellular]. MAR10101, encoded by ABCB11 or ABCC3. PMID 17404808, 19498215.
- ATP [cytosol] + H2O [cytosol] + glycohyocholic acid [cytosol] => ADP [cytosol] + H+ [cytosol] + Pi [cytosol] + glycohyocholic acid [extracellular]. MAR10102, encoded by ABCB11 or ABCC3. PMID 17404808, 19498215.
- ATP [cytosol] + H2O [cytosol] + murideoxycholic acid [cytosol] => ADP [cytosol] + H+ [cytosol] + Pi [cytosol] + murideoxycholic acid [extracellular]. MAR10104, encoded by ABCB11 or ABCC3. PMID 17404808, 19498215.
- ATP [cytosol] + H2O [cytosol] + glycodehydrocholic acid [cytosol] => ADP [cytosol] + H+ [cytosol] + Pi [cytosol] + glycodehydrocholic acid [extracellular]. MAR10109, encoded by ABCB11 or ABCC3. PMID 17404808, 19498215.
- ATP [cytosol] + H2O [cytosol] + tauro-beta-muricholic acid [cytosol] => ADP [cytosol] + H+ [cytosol] + Pi [cytosol] + tauro-beta-muricholic acid [extracellular]. MAR10115, encoded by ABCB11 or ABCC3. PMID 17404808, 19498215.
- ATP [cytosol] + H2O [cytosol] + tauro-omega-muricholic acid [cytosol] => ADP [cytosol] + H+ [cytosol] + Pi [cytosol] + tauro-omega-muricholic acid [extracellular]. MAR10117, encoded by ABCB11 or ABCC3. PMID 17404808, 19498215.
- ATP [cytosol] + H2O [cytosol] + glycohyodeoxycholic acid [cytosol] => ADP [cytosol] + H+ [cytosol] + Pi [cytosol] + glycohyodeoxycholic acid [extracellular]. MAR10126, encoded by ABCB11 or ABCC3. PMID 17404808, 19498215.
- dAMP [cytosol] <=> dAMP [nucleus]. MAR13084, no gene assigned.
- RNA [nucleus] => RNA [cytosol]. MAR13086, encoded by NUP160 and TPR and NDC1 and NUP133 and NUP37 and SEH1L and NUP50 and AAAS and NUP188 and RAE1 and NUP93 and NUP88 and NUP98 and NUP107 and NUP155 and GLE1 and NUP43 and NUP153 and NUP85 and NUP214 and NUP210 and NUP42 and NUP54 and NUP58 and RANBP2 and AHCTF1 and NUP205 and SEC13 and DDX19B and NUP35 and POM121 and NUP62. PMID 25836925.
- MAM00185c [cytosol] <=> MAM00185m [mitochondria]. MAR20113, no gene assigned.
- AMP [cytosol] <=> AMP [peroxisome]. MAR20115, encoded by SLC25A17. PMID 22185573.
- ADP [cytosol] <=> ADP [peroxisome]. MAR20116, encoded by SLC25A17. PMID 22185573.
- CoA [peroxisome] + FMN [cytosol] <=> CoA [cytosol] + FMN [peroxisome]. MAR20118, encoded by SLC25A17. PMID 22185573.
- FAD [peroxisome] + FMN [cytosol] <=> FAD [cytosol] + FMN [peroxisome]. MAR20119, encoded by SLC25A17. PMID 22185573.
- FMN [cytosol] + NAD+ [peroxisome] <=> FMN [peroxisome] + NAD+ [cytosol]. MAR20120, encoded by SLC25A17. PMID 22185573.
- AMP [peroxisome] + FMN [cytosol] <=> AMP [cytosol] + FMN [peroxisome]. MAR20121, encoded by SLC25A17. PMID 22185573.
- ADP [peroxisome] + FMN [cytosol] <=> ADP [cytosol] + FMN [peroxisome]. MAR20122, encoded by SLC25A17. PMID 22185573.
- CoA [peroxisome] + FAD [cytosol] <=> CoA [cytosol] + FAD [peroxisome]. MAR20123, encoded by SLC25A17. PMID 22185573.
- FAD [cytosol] + NAD+ [peroxisome] <=> FAD [peroxisome] + NAD+ [cytosol]. MAR20124, encoded by SLC25A17. PMID 22185573.
- AMP [peroxisome] + FAD [cytosol] <=> AMP [cytosol] + FAD [peroxisome]. MAR20125, encoded by SLC25A17. PMID 22185573.
- ADP [peroxisome] + FAD [cytosol] <=> ADP [cytosol] + FAD [peroxisome]. MAR20126, encoded by SLC25A17. PMID 22185573.
- CoA [peroxisome] + NAD+ [cytosol] <=> CoA [cytosol] + NAD+ [peroxisome]. MAR20127, encoded by SLC25A17. PMID 22185573.
- AMP [peroxisome] + NAD+ [cytosol] <=> AMP [cytosol] + NAD+ [peroxisome]. MAR20128, encoded by SLC25A17. PMID 22185573.
- ADP [peroxisome] + NAD+ [cytosol] <=> ADP [cytosol] + NAD+ [peroxisome]. MAR20129, encoded by SLC25A17. PMID 22185573.
- AMP [cytosol] + CoA [peroxisome] <=> AMP [peroxisome] + CoA [cytosol]. MAR20130, encoded by SLC25A17. PMID 22185573.
- ADP [cytosol] + CoA [peroxisome] <=> ADP [peroxisome] + CoA [cytosol]. MAR20131, encoded by SLC25A17. PMID 22185573.
- GTP [cytosol] <=> GTP [mitochondria]. MAR20165, encoded by SLC25A36 or SLC25A33. PMID 25320081.
- (2R)-pristanic acid [cytosol] + ATP [cytosol] + H2O [cytosol] => (2R)-pristanic acid [extracellular] + ADP [cytosol] + H+ [cytosol] + Pi [cytosol]. Transport (ATP-Dependent) into Extracellular Space, no gene assigned. PMID 9831619, 5555776, 23104810.
- Ca2+ [cytosol] + 4 Li+ [extracellular] => Ca2+ [extracellular] + 4 Li+ [cytosol]. MAR09580, encoded by SLC8B1.
- Ca2+ [extracellular] + 4 Na+ [cytosol] + NH4+ [extracellular] <=> Ca2+ [cytosol] + 4 Na+ [extracellular] + NH4+ [cytosol]. Na+/Ca2+-NH4+ Antiport, encoded by SLC24A1 or SLC24A2. PMID 10484410, 10662833, 11294880, 12379639, 14770312, 9478004.
- ATP [cytosol] + 2 Ca2+ [cytosol] + H2O [cytosol] => ADP [cytosol] + 2 Ca2+ [extracellular] + H+ [cytosol] + Pi [cytosol]. MAR07629 (EC 3.6.3.8), encoded by ATP2C1 or ATP2B4 or ATP2C2 or ATP2B3 or ATP2B1 or ATP2A3 or ATP2B2 or ATP2A2 or ATP2A1.
- Ca2+ [cytosol] + H+ [extracellular] + homocarnosine [cytosol] <=> Ca2+ [extracellular] + H+ [cytosol] + homocarnosine [extracellular]. Transport of Homocarnosine, no gene assigned. PMID 24514908.
- Ca2+ [extracellular] <=> Ca2+ [cytosol]. Calcium (Ca+2) Transport via Diffusion (Extracellular to Cytosol), no gene assigned. PMID 21749716.
- Ca2+ [cytosol] + 3 Na+ [extracellular] => Ca2+ [extracellular] + 3 Na+ [cytosol]. MAR07630, encoded by SLC8A3 or SLC8A2 or SLC8A1.
- Ca2+ [cytosol] + K+ [cytosol] + 4 Na+ [extracellular] => Ca2+ [extracellular] + K+ [extracellular] + 4 Na+ [cytosol]. MAR07631, encoded by SLC24A1 or SLC24A4 or SLC24A2 or SLC24A3 or SLC24A5.
- Ca2+ [cytosol] + 4 Na+ [extracellular] + NH3 [cytosol] => Ca2+ [extracellular] + 4 Na+ [cytosol] + NH3 [extracellular]. MAR07632, encoded by SLC24A1 or SLC24A2.
- ATP [cytosol] + Ca2+ [cytosol] + H2O [cytosol] => ADP [cytosol] + Ca2+ [extracellular] + H+ [extracellular] + Pi [cytosol]. Ca ATPase (EC 3.6.3.6), encoded by ATP2B4 or ATP2B3 or ATP2B1 or ATP2B2. PMID 7876199, 8396145.
- guanidine [cytosol] <=> guanidine [extracellular]. MAR09581, encoded by SLC22A3 or SLC22A1.
- guanidine [extracellular] + H+ [extracellular] => guanidine [cytosol] + H+ [cytosol]. MAR09582, encoded by SLC47A1 or SLC47A2.
- metformin [cytosol] <=> metformin [extracellular]. MAR09583, encoded by SLC22A2 or SLC22A1.
- H+ [extracellular] + metformin [extracellular] => H+ [cytosol] + metformin [cytosol]. MAR09584, encoded by SLC47A1 or SLC47A2.
- cholesterol [cytosol] <=> cholesterol [extracellular]. MAR00018, encoded by NPC1L1.
- glycerol [cytosol] <=> glycerol [extracellular]. MAR00444, encoded by AQP7 or AQP3. PMID 9124577.
- glycerol [extracellular] + H2O [extracellular] <=> glycerol [cytosol] + H2O [cytosol]. Water And Glycerol Transport by Aqp, encoded by AQP9 or AQP10 or AQP7 or AQP3.
- glycerol [cytosol] <=> glycerol [mitochondria]. MAR00446, no gene assigned. PMID 9124577.
- ATP [cytosol] + H2O [cytosol] + PE-LD pool [cytosol] => ADP [cytosol] + H+ [cytosol] + PE-LD pool [extracellular] + Pi [cytosol]. MAR00469, no gene assigned. PMID 12663868, 16622704, 17404808.
- ATP [cytosol] + H2O [cytosol] + PE-LD pool [extracellular] => ADP [cytosol] + H+ [cytosol] + PE-LD pool [cytosol] + Pi [cytosol]. Phosphatidylethanolamine Flippase (EC 3.6.3.1), encoded by ABCB4 or ATP8A1 or ATP10A. PMID 10198212, 10856717, 11353404.
- PE-LD pool [cytosol] <=> PE-LD pool [mitochondria]. MAR08528, no gene assigned.
- PE-LD pool [cytosol] <=> PE-LD pool [Golgi apparatus]. MAR08527, no gene assigned.
- ATP [cytosol] + H2O [cytosol] + PE-LD pool [cytosol] => ADP [cytosol] + H+ [cytosol] + PE-LD pool [mitochondria] + Pi [cytosol]. Phosphatidylethanolamine Flippase (EC 3.6.3.1), encoded by ATP8A1 or ATP10A. PMID 10198212, 10856717, 11353404.
- PE-LD pool [extracellular] <=> PE-LD pool [cytosol]. Phosphatidylethanolamine Transport (EC 2.3.1.12), no gene assigned. PMID 11591435, 12814641, 15599942, 1679347, 7487879, 8188243.
- leukotriene E4 [cytosol] <=> leukotriene E4 [extracellular]. MAR01086, encoded by SLC22A10. PMID 12883891, 12856180, 11023036, 1554704, 18021224, 4553030, 793184, 8725559, 8781017, 12739169.
- ATP [endoplasmic reticulum] + cholesterol [endoplasmic reticulum] + H2O [endoplasmic reticulum] => ADP [endoplasmic reticulum] + cholesterol [cytosol] + H+ [endoplasmic reticulum] + Pi [endoplasmic reticulum]. MAR01910, no gene assigned. PMID 15209530.
- ATP [cytosol] + cholesterol [cytosol] + H2O [cytosol] => ADP [cytosol] + cholesterol [extracellular] + H+ [cytosol] + Pi [cytosol]. MAR01911, encoded by (ABCG5 and ABCG8) or ABCA1 or ABCG1. PMID 12663868, 16622704, 17404808.
- cholesterol + PAPS => cholesterol-sulfate + H+ + PAP in the cytosol. 3'-phosphoadenylyl-sulfate:cholesterol sulfotransferase (EC 2.8.2.2), encoded by SULT2B1 or SULT1A3.
- cholesterol-sulfate [cytosol] <=> cholesterol-sulfate [endoplasmic reticulum]. MAR07949, no gene assigned.
- cholesterol-sulfate [cytosol] => cholesterol-sulfate [extracellular]. Transport of Cholesterol Sulfate, Extracellular Space, within Lipoproteins, no gene assigned. PMID 10998465.
- cholesterol [cytosol] <=> cholesterol [mitochondria]. MAR01915, no gene assigned.
- cholesterol [lysosome] <=> cholesterol [mitochondria]. MAR05046, encoded by STARD3.
- cholesterol [endoplasmic reticulum] <=> cholesterol [mitochondria]. Cholesterol Intracellular Transport, no gene assigned. PMID 12370263, 12770731.
- cholesterol [cytosol] <=> cholesterol [lysosome]. MAR01917, encoded by HDLBP or NPC1.
- cholesterol [lysosome] <=> cholesterol [endoplasmic reticulum]. MAR05045, no gene assigned.
- cholesterol [cytosol] <=> cholesterol [endoplasmic reticulum]. MAR01530, no gene assigned.
- ATP [endoplasmic reticulum] + cholesterol [endoplasmic reticulum] + H2O [endoplasmic reticulum] => ADP [endoplasmic reticulum] + cholesterol [extracellular] + H+ [endoplasmic reticulum] + Pi [endoplasmic reticulum]. ATP-Binding Cassette (ABC) Tcdb:3.A.1.204.5, encoded by ABCG5 and ABCG8. PMID 15209530.
- cholesterol [cytosol] <=> cholesterol [Golgi apparatus]. MAR01916, encoded by HDLBP or NPC1.
- ATP [cytosol] + cholesterol [Golgi apparatus] + H2O [cytosol] => ADP [cytosol] + cholesterol [cytosol] + H+ [cytosol] + Pi [cytosol]. MAR08661, encoded by ABCA1.
- fructose [cytosol] <=> fructose [extracellular]. MAR04321, encoded by SLC2A9 or SLC2A11 or SLC2A8 or SLC2A5 or SLC2A2 or SLC2A7. PMID 12750891.
- fructose [extracellular] + Na+ [extracellular] => fructose [cytosol] + Na+ [cytosol]. MAR08872, encoded by SLC5A9.
- inositol [cytosol] <=> inositol [extracellular]. MAR04861, encoded by SLC2A13. PMID 10785372, 1313850, 1992775, 3085711, 7822436, 8240303.
- inositol [extracellular] + Na+ [extracellular] => inositol [cytosol] + Na+ [cytosol]. MAR08911, encoded by SLC5A3.
- inositol [cytosol] => inositol [endoplasmic reticulum]. MAR04860, no gene assigned. PMID 10785372, 1313850, 1992775, 3085711, 7822436, 8240303.
- inositol [extracellular] + 2 Na+ [extracellular] => inositol [cytosol] + 2 Na+ [cytosol]. MAR08912, encoded by SLC5A11 or SLC5A3.
- H+ [extracellular] + inositol [extracellular] => H+ [cytosol] + inositol [cytosol]. MAR09611, encoded by SLC2A13.
- ribose [cytosol] <=> ribose [extracellular]. MAR04958, no gene assigned. PMID 15234337.
- H+ [extracellular] + ribose [extracellular] => H+ [cytosol] + ribose [cytosol]. Ribose Transport in via Proton Symporter, no gene assigned. PMID 15234337.
- Na+ [extracellular] + thymidine [extracellular] => Na+ [cytosol] + thymidine [cytosol]. MAR04983, encoded by SLC28A1. PMID 12856181, 10772724.
- thymidine [cytosol] <=> thymidine [extracellular]. MAR05034, encoded by SLC29A1 or SLC29A2. PMID 12838422, 12006583, 14747464, 16595656, 17187757, 17279066, 7479738.
- 2 Na+ [extracellular] + thymidine [extracellular] => 2 Na+ [cytosol] + thymidine [cytosol]. MAR06356, encoded by SLC28A3. PMID 12856181.
- thymidine [cytosol] <=> thymidine [mitochondria]. MAR05033, encoded by SLC29A1. PMID 12838422, 12006583, 14747464, 16595656, 17187757, 17279066, 7479738.
- thymidine [cytosol] <=> thymidine [lysosome]. MAR07726, encoded by SLC29A3.
- H+ [extracellular] + thymidine [extracellular] <=> H+ [cytosol] + thymidine [cytosol]. Thymidine Transport in via Proton Symport Reversible, encoded by SLC28A3.
- nicotinate [cytosol] <=> nicotinate [extracellular]. MAR04989, no gene assigned. PMID 17928533.
- H+ [extracellular] + nicotinate [extracellular] => H+ [cytosol] + nicotinate [cytosol]. Transport of Nicotinate, encoded by SLC22A13. PMID 18411268, 15728713.
- Na+ [extracellular] + nicotinate [extracellular] <=> Na+ [cytosol] + nicotinate [cytosol]. Nicotinate Transport by Smct1, encoded by SLC5A8.
- creatine [cytosol] <=> creatine [extracellular]. MAR04992, encoded by SLC6A8. PMID 11165387, 12110547, 12145274, 15918910, 3896131, 9386672.
- creatine [extracellular] + 2 Na+ [extracellular] => creatine [cytosol] + 2 Na+ [cytosol]. MAR08429, encoded by SLC6A8.
- creatine [cytosol] => creatine [mitochondria]. MAR08428, no gene assigned.
- histamine [cytosol] <=> histamine [extracellular]. MAR04999, encoded by SLC22A2 or SLC22A3 or SLC22A1. PMID 12883891.
- histamine + SAM => H+ + SAH + N-methylhistamine in the extracellular. S-Adenosyl-L-Methionine:Histamine N-Tele-Methyltransferase, Extracellular, encoded by HNMT. PMID 12358773.
- cytidine [cytosol] <=> cytidine [extracellular]. MAR05003, encoded by SLC29A1 or SLC29A2. PMID 12838422, 12006583, 14747464, 16595656, 17187757, 17279066, 7479738.
- cytidine [extracellular] + Na+ [extracellular] => cytidine [cytosol] + Na+ [cytosol]. MAR05038, encoded by SLC28A1. PMID 12856181, 10772724.
- cytidine [cytosol] <=> cytidine [mitochondria]. MAR07723, encoded by SLC29A1.
- cytidine [cytosol] <=> cytidine [nucleus]. MAR08447, no gene assigned.
- cytidine [cytosol] <=> cytidine [lysosome]. MAR07722, encoded by SLC29A3.
- cytidine [extracellular] + H+ [extracellular] <=> cytidine [cytosol] + H+ [cytosol]. Cytidine Transport in via Proton Symport, Reversible, encoded by SLC28A3.
- cytidine [extracellular] + 2 Na+ [extracellular] => cytidine [cytosol] + 2 Na+ [cytosol]. MAR06361, encoded by SLC28A3. PMID 12856181.
- deoxyuridine [cytosol] <=> deoxyuridine [extracellular]. MAR05008, encoded by SLC29A1 or SLC29A2. PMID 12838422, 12006583, 14747464, 16595656, 17187757, 17279066, 7479738.
- deoxyuridine [extracellular] + Na+ [extracellular] => deoxyuridine [cytosol] + Na+ [cytosol]. MAR06352, encoded by SLC28A2 or SLC28A1 or SLC28A3. PMID 12856181, 10772724.
- deoxyuridine [cytosol] <=> deoxyuridine [nucleus]. MAR08868, no gene assigned.
- deoxyuridine [extracellular] + 2 Na+ [extracellular] => deoxyuridine [cytosol] + 2 Na+ [cytosol]. MAR06362, encoded by SLC28A3. PMID 12856181.
- spermine [cytosol] <=> spermine [extracellular]. MAR05013, encoded by SLC22A1. PMID 1526979.
- H+ [cytosol] + spermine [extracellular] <=> H+ [extracellular] + spermine [cytosol]. Spermine Transport via Proton Antiport, no gene assigned. PMID 21749716.
- spermine [cytosol] <=> spermine [peroxisome]. MAR06928, no gene assigned.
- ascorbate [extracellular] + Na+ [extracellular] => ascorbate [cytosol] + Na+ [cytosol]. MAR05021, encoded by SLC23A2 or SLC23A1. PMID 14977409.
- ascorbate [cytosol] <=> ascorbate [extracellular]. MAR08618, no gene assigned.
- ascorbate [extracellular] + 2 Na+ [extracellular] => ascorbate [cytosol] + 2 Na+ [cytosol]. MAR06275, encoded by SLC23A2 or SLC23A1. PMID 12845532.
- ascorbate [extracellular] + ATP [cytosol] + H2O [cytosol] + 2 Na+ [extracellular] => ADP [cytosol] + ascorbate [cytosol] + H+ [cytosol] + 2 Na+ [cytosol] + Pi [cytosol]. Transport of L-Ascorbate by Svct1 Or Svct2 Transporter, encoded by SLC23A2 or SLC23A1. PMID 18094143, 11396616, 17222174. https://doi.org/10.1258/000456306775141713 chapter 19, page 395-398
- uridine [cytosol] <=> uridine [extracellular]. MAR05035, encoded by SLC29A1 or SLC29A2. PMID 12838422, 12006583, 14747464, 16595656, 17187757, 17279066, 7479738.
- Na+ [extracellular] + uridine [extracellular] => Na+ [cytosol] + uridine [cytosol]. MAR06351, encoded by SLC28A2 or SLC28A1. PMID 12856181, 10772724.
- uridine [cytosol] <=> uridine [mitochondria]. MAR07719, encoded by SLC29A1.
- uridine [cytosol] <=> uridine [nucleus]. MAR08862, no gene assigned.
- uridine [cytosol] <=> uridine [lysosome]. MAR07718, encoded by SLC29A3.
- H+ [extracellular] + uridine [extracellular] <=> H+ [cytosol] + uridine [cytosol]. Uridine Transport in via Proton Symport Reversible, encoded by SLC28A3.
- 2 Na+ [extracellular] + uridine [extracellular] => 2 Na+ [cytosol] + uridine [cytosol]. MAR06358, encoded by SLC28A3. PMID 12856181.
- deoxyadenosine [extracellular] + Na+ [extracellular] => deoxyadenosine [cytosol] + Na+ [cytosol]. MAR05039, encoded by SLC28A1. PMID 12856181, 10772724.
- deoxyadenosine [cytosol] <=> deoxyadenosine [extracellular]. MAR06367, encoded by SLC29A1 or SLC29A2. PMID 12838422, 12006583, 14747464, 16595656, 17187757, 17279066, 7479738.
- deoxyadenosine [extracellular] + 2 Na+ [extracellular] => deoxyadenosine [cytosol] + 2 Na+ [cytosol]. MAR06363, encoded by SLC28A3. PMID 12856181.
- deoxycytidine [extracellular] + Na+ [extracellular] => deoxycytidine [cytosol] + Na+ [cytosol]. MAR05040, encoded by SLC28A1. PMID 12856181, 10772724.
- deoxycytidine [cytosol] <=> deoxycytidine [extracellular]. MAR06368, encoded by SLC29A1 or SLC29A2. PMID 12838422, 12006583, 14747464, 16595656, 17187757, 17279066, 7479738.
- deoxycytidine [extracellular] + 2 Na+ [extracellular] => deoxycytidine [cytosol] + 2 Na+ [cytosol]. MAR06364, encoded by SLC28A3. PMID 12856181.
- deoxycytidine [cytosol] <=> deoxycytidine [mitochondria]. MAR08475, encoded by SLC29A1 or SLC29A2. PMID 12838422, 12006583, 14747464, 16595656, 17187757, 17279066, 7479738.
- deoxycytidine [cytosol] <=> deoxycytidine [nucleus]. MAR08476, encoded by SLC29A1 or SLC29A2. PMID 12838422, 12006583, 14747464, 16595656, 17187757, 17279066, 7479738.
- deoxyguanosine [extracellular] + Na+ [extracellular] => deoxyguanosine [cytosol] + Na+ [cytosol]. MAR05041, encoded by SLC28A2. PMID 12856181, 10772724.
- deoxyguanosine [cytosol] <=> deoxyguanosine [extracellular]. MAR06366, encoded by SLC29A1 or SLC29A2. PMID 12838422, 12006583, 14747464, 16595656, 17187757, 17279066, 7479738.
- deoxyguanosine [extracellular] + 2 Na+ [extracellular] => deoxyguanosine [cytosol] + 2 Na+ [cytosol]. MAR06359, encoded by SLC28A3. PMID 12856181.
- deoxyguanosine [cytosol] => deoxyguanosine [mitochondria]. MAR04997, encoded by SLC29A1 or SLC29A2. PMID 12006583, 16595656, 17187757, 3566277.
- Fe2+ [extracellular] + H+ [extracellular] => Fe2+ [cytosol] + H+ [cytosol]. MAR05987, encoded by SLC11A1 or SLC11A2 or SLC40A1. PMID 14530970.
- Fe2+ [cytosol] => Fe2+ [extracellular]. MAR09197, encoded by SLC40A1.
- Fe2+ [cytosol] => Fe2+ [mitochondria]. MAR05420, encoded by SLC25A37 or SLC25A28.
- Fe2+ [cytosol] + H+ [inner mitochondria] => Fe2+ [mitochondria] + H+ [mitochondria]. Transport of Iron (Fe2+), Mitochondrial, no gene assigned. PMID 10383398, 12755454.
- H+ [extracellular] + zinc [extracellular] => H+ [cytosol] + zinc [cytosol]. MAR05989, encoded by SLC7A6 or SLC39A14 or SLC11A2 or SLC39A8 or SLC39A5 or SLC39A6 or SLC39A3 or SLC39A1 or SLC39A4 or SLC39A2 or SLC39A10. PMID 14530970.
- zinc [cytosol] => zinc [extracellular]. MAR06370, encoded by SLC30A1. PMID 12748859.
- zinc [cytosol] => zinc [Golgi apparatus]. MAR09199, encoded by SLC30A6 or SLC30A7.
- zinc [cytosol] <=> zinc [endoplasmic reticulum]. MAR09200, encoded by SLC39A7.
- H+ [extracellular] + thiamin [extracellular] => H+ [cytosol] + thiamin [cytosol]. MAR06059, encoded by SLC19A2 or SLC19A3. PMID 14770311.
- thiamin [cytosol] + H+ [inner mitochondria] => H+ [mitochondria] + thiamin [mitochondria]. Thiamine Transport in via Proton Symport, Mitochondrial (EC 2.3.1.21), no gene assigned. PMID 12014993.
- ATP [cytosol] + H2O [cytosol] + thiamin [cytosol] => ADP [cytosol] + H+ [cytosol] + Pi [cytosol] + thiamin [extracellular]. Transport of Thiamine, no gene assigned. PMID 10964259, 8254515. https://doi.org/10.1258/000456306775141713 chapter 11, page 275
- thiamin [extracellular] <=> thiamin [cytosol]. Thiamine Transprot (Passive - Red Blood Cell), no gene assigned. PMID 21749716.
- H+ [cytosol] + thiamin [extracellular] <=> H+ [extracellular] + thiamin [cytosol]. Thiamine Transport in via Proton Antiport, encoded by SLC19A2 or SLC19A3.
- noradrenaline [cytosol] <=> noradrenaline [extracellular]. MAR06241, encoded by SLC22A2 or SLC22A3 or SLC29A4 or SLC22A1. PMID 12883891.
- 2 Na+ [extracellular] + noradrenaline [extracellular] => 2 Na+ [cytosol] + noradrenaline [cytosol]. MAR06242, encoded by SLC6A2 or SLC6A3.
- 2 ATP [cytosol] + 2 H2O [cytosol] + 3 noradrenaline [cytosol] => 2 ADP [cytosol] + 2 H+ [cytosol] + 3 noradrenaline [extracellular] + 2 Pi [cytosol]. MAR07637, encoded by SLC18A1 or SLC18A2.
- Na+ [extracellular] + noradrenaline [extracellular] => Na+ [cytosol] + noradrenaline [cytosol]. MAR09615, encoded by SLC6A2 or SLC6A3.
- ATP [cytosol] + H2O [cytosol] + noradrenaline [cytosol] => ADP [cytosol] + H+ [cytosol] + noradrenaline [extracellular] + Pi [cytosol]. Secretion of Noradrenaline  via Secretory Vesicle (ATP Driven) (EC 2.7.7.18), encoded by SLC18A1 or SLC18A2. PMID 12827358, 15383652.
- serotonin [cytosol] <=> serotonin [extracellular]. MAR06243, encoded by SLC22A2 or SLC22A3 or SLC29A4 or SLC22A1. PMID 12883891.
- 2 K+ [cytosol] + 2 Na+ [extracellular] + serotonin [extracellular] => 2 K+ [extracellular] + 2 Na+ [cytosol] + serotonin [cytosol]. MAR06244, encoded by SLC6A4.
- H+ [extracellular] + serotonin [extracellular] <=> H+ [cytosol] + serotonin [cytosol]. Serotonin Transport by Ent4, encoded by SLC29A4.
- Na+ [extracellular] + serotonin [extracellular] => Na+ [cytosol] + serotonin [cytosol]. MAR09612, no gene assigned.
- LTD4 [cytosol] <=> LTD4 [extracellular]. MAR06251, no gene assigned. PMID 12883891, 12856180, 11023036, 1554704, 18021224, 4553030, 793184, 8725559, 8781017, 12739169.
- thromboxane B2 [cytosol] <=> thromboxane B2 [extracellular]. MAR06253, encoded by SLC22A10. PMID 12883891, 12856180, 11023036, 1554704, 18021224, 4553030, 793184, 8725559, 8781017, 12739169.
- leukotriene A4 [cytosol] <=> leukotriene A4 [extracellular]. MAR06254, encoded by SLC22A10. PMID 12883891, 12856180, 11023036, 1554704, 18021224, 4553030, 793184, 8725559, 8781017, 12739169.
- leukotriene B4 [cytosol] <=> leukotriene B4 [extracellular]. MAR06255, encoded by SLC22A10. PMID 12883891, 12856180, 11023036, 1554704, 18021224, 4553030, 793184, 8725559, 8781017, 12739169.
- leukotriene F4 [cytosol] <=> leukotriene F4 [extracellular]. MAR06256, encoded by SLC22A10. PMID 12883891, 12856180, 11023036, 1554704, 18021224, 4553030, 793184, 8725559, 8781017, 12739169.
- reverse triiodthyronine [cytosol] <=> reverse triiodthyronine [extracellular]. MAR06257, encoded by SLCO4A1 or SLCO1B1 or SLCO1C1. PMID 12883891, 12856180, 11023036, 1554704, 18021224, 4553030, 793184, 8725559, 8781017, 12739169.
- prostaglandin A1 [cytosol] <=> prostaglandin A1 [extracellular]. MAR06259, encoded by SLC22A10. PMID 12883891, 12856180, 11023036, 1554704, 18021224, 4553030, 793184, 8725559, 8781017, 12739169.
- prostaglandin B1 [cytosol] <=> prostaglandin B1 [extracellular]. MAR06261, encoded by SLC22A10. PMID 12883891, 12856180, 11023036, 1554704, 18021224, 4553030, 793184, 8725559, 8781017, 12739169.
- prostaglandin B2 [cytosol] <=> prostaglandin B2 [extracellular]. MAR06262, encoded by SLC22A10. PMID 12883891, 12856180, 11023036, 1554704, 18021224, 4553030, 793184, 8725559, 8781017, 12739169.
- prostaglandin C1 [cytosol] <=> prostaglandin C1 [extracellular]. MAR06263, encoded by SLC22A10. PMID 12883891, 12856180, 11023036, 1554704, 18021224, 4553030, 793184, 8725559, 8781017, 12739169.
- prostaglandin C2 [cytosol] <=> prostaglandin C2 [extracellular]. MAR06264, encoded by SLC22A10. PMID 12883891, 12856180, 11023036, 1554704, 18021224, 4553030, 793184, 8725559, 8781017, 12739169.
- prostaglandin D1 [cytosol] <=> prostaglandin D1 [extracellular]. MAR06265, encoded by SLC22A10. PMID 12883891, 12856180, 11023036, 1554704, 18021224, 4553030, 793184, 8725559, 8781017, 12739169.
- deoxyinosine [extracellular] + Na+ [extracellular] => deoxyinosine [cytosol] + Na+ [cytosol]. MAR06354, encoded by SLC28A2 or SLC28A3. PMID 12856181, 10772724.
- deoxyinosine [cytosol] => deoxyinosine [extracellular]. MAR06369, encoded by SLC29A1 or SLC29A2. PMID 12838422, 12006583, 14747464, 16595656, 17187757, 17279066, 7479738.
- deoxyinosine [extracellular] + 2 Na+ [extracellular] => deoxyinosine [cytosol] + 2 Na+ [cytosol]. MAR06365, encoded by SLC28A3. PMID 12856181.
- ATP [cytosol] + H2O [cytosol] + sulfotaurolithocholate [cytosol] => ADP [cytosol] + H+ [cytosol] + Pi [cytosol] + sulfotaurolithocholate [extracellular]. MAR06392, encoded by ABCC1. PMID 17404808.
- Na+ [extracellular] + sulfotaurolithocholate [extracellular] => Na+ [cytosol] + sulfotaurolithocholate [cytosol]. MAR09621, encoded by SLC10A6.
- nitrite [cytosol] <=> nitrite [extracellular]. MAR06991, no gene assigned.
- H+ [extracellular] + nitrite [extracellular] <=> H+ [cytosol] + nitrite [cytosol]. Nitrite Dioxide Transport, Assumed Diffusion, no gene assigned.
- 2 ATP [cytosol] + 2 H2O [cytosol] + 3 histamine [cytosol] => 2 ADP [cytosol] + 2 H+ [cytosol] + 3 histamine [extracellular] + 2 Pi [cytosol]. MAR07633, encoded by SLC18A1 or SLC18A2.
- D-aspartate [extracellular] + H+ [extracellular] + K+ [cytosol] + 3 Na+ [extracellular] => D-aspartate [cytosol] + H+ [cytosol] + K+ [extracellular] + 3 Na+ [cytosol]. MAR07639, encoded by SLC1A3 or SLC1A6 or SLC1A1 or SLC1A2 or SLC1A7.
- D-aspartate [cytosol] <=> D-aspartate [peroxisome]. MAR07640, no gene assigned.
- D-aspartate [cytosol] <=> D-aspartate [extracellular]. D-Aspartate Transport, Extracellular, no gene assigned. D-aspartate may exit by diffusion or require specific transporters.
- biotin [extracellular] + H+ [extracellular] => biotin [cytosol] + H+ [cytosol]. MAR07666, encoded by SLC16A1.
- biotin [cytosol] <=> biotin [nucleus]. MAR07665, no gene assigned.
- biotin [cytosol] + H+ [cytosol] <=> H+ [mitochondria] + biotin [mitochondria]. Biotin Reversible Transport via Proton Symport, Mitochondria (EC 3.5.1.12), encoded by SLC16A1. PMID 12949353, 15121743, 16011464.
- biotin [cytosol] => biotin [extracellular]. Release of Biotin Across the Basolatral Membrane, no gene assigned. PMID 1953660, 21749321. https://doi.org/10.1258/000456306775141713 chapter 16, page 339-340
- ATP [cytosol] + biotin [extracellular] + H2O [cytosol] + 2 Na+ [extracellular] => ADP [cytosol] + biotin [cytosol] + H+ [cytosol] + 2 Na+ [cytosol] + Pi [cytosol]. MAR07667, encoded by SLC5A6.
- biotin [extracellular] + 2 Na+ [extracellular] => biotin [cytosol] + 2 Na+ [cytosol]. MAR09609, encoded by SLC5A6.
- ATP [cytosol] + biotin [extracellular] + H2O [cytosol] + Na+ [extracellular] => ADP [cytosol] + biotin [cytosol] + H+ [cytosol] + Na+ [cytosol] + Pi [cytosol]. Biotin Transport via Sodium Symport, encoded by SLC5A6. PMID 10329687, 10334869, 12646417, 15561972, 9516450.
- biotin [extracellular] + H+ [cytosol] => biotin [cytosol] + H+ [extracellular]. Biotin Uptake (Antiport), encoded by SLC19A3. PMID 14770311, 15623830.
- vitamin D3 [cytosol] => vitamin D3 [extracellular]. MAR08015, no gene assigned.
- acetone [extracellular] + H+ [extracellular] => acetone [cytosol] + H+ [cytosol]. MAR08364, encoded by SLC16A7 or SLC16A3 or SLC16A1.
- acetone [cytosol] + H+ [inner mitochondria] => acetone [mitochondria] + H+ [mitochondria]. MAR08365, encoded by SLC16A1.
- acetone [mitochondria] => acetone [extracellular]. Free Diffusion, no gene assigned. PMID 4358819.
- 2 ATP [cytosol] + 2 H2O [cytosol] + 3 L-metanephrine [cytosol] => 2 ADP [cytosol] + 2 H+ [cytosol] + 3 L-metanephrine [extracellular] + 2 Pi [cytosol]. MAR08922, no gene assigned.
- L-metanephrine [extracellular] <=> L-metanephrine [cytosol]. Transport of Metanephrine, no gene assigned. PMID 24870542.
- ATP [cytosol] + H2O [cytosol] + L-metanephrine [cytosol] => ADP [cytosol] + H+ [cytosol] + L-metanephrine [extracellular] + Pi [cytosol]. Metanephrine Secretion via Secretory Vesicle (ATP Driven) (EC 1.1.1.37), no gene assigned.
- ATP [cytosol] + H2O [cytosol] + phylloquinone [extracellular] => ADP [cytosol] + H+ [cytosol] + phylloquinone [cytosol] + Pi [cytosol]. MAR08923, no gene assigned.
- phylloquinone [cytosol] => phylloquinone [extracellular]. Transport of Vitamin K into Lymph, no gene assigned. PMID 18841274.
- D-proline [extracellular] + H+ [extracellular] => D-proline [cytosol] + H+ [cytosol]. MAR08929, encoded by SLC36A1.
- D-proline [cytosol] + H+ [cytosol] <=> D-proline [lysosome] + H+ [lysosome]. MAR08928, encoded by SLC36A1.
- D-proline [cytosol] <=> D-proline [extracellular]. D-Proline Transport, Extracellular, no gene assigned. added during gap-filling. Diffusion into the blood is assumed.
- etiocholanolone [cytosol] <=> etiocholanolone [extracellular]. MAR09178, no gene assigned.
- D-ornithine [cytosol] <=> D-ornithine [extracellular]. MAR09180, no gene assigned.
- D-ornithine [cytosol] + H+ [extracellular] <=> D-ornithine [extracellular] + H+ [cytosol]. Transport of Ornithine, Extracellular Space, no gene assigned. PMID 12807890.
- creatinine [cytosol] <=> creatinine [extracellular]. MAR09195, encoded by SLC22A2.
- creatinine [extracellular] + H+ [extracellular] => creatinine [cytosol] + H+ [cytosol]. MAR09619, encoded by SLC47A1 or SLC47A2.
- vitamin D3 [cytosol] + H+ [inner mitochondria] => H+ [mitochondria] + vitamin D3 [mitochondria]. MAR02116, encoded by FOSL1.
- vitamin D3 [mitochondria] <=> vitamin D3 [cytosol]. Vitamin D3 Transport from Mitochondria, no gene assigned.
- calcitriol [cytosol] <=> calcitriol [mitochondria]. MAR02127, no gene assigned.
- calcitriol + H+ + NADPH + O2 => calcitetrol + H2O + NADP+ in the mitochondria. calcitriol,adrenodoxin:oxygen oxidoreductase (24-hydroxylating) (EC 1.14.13.126), encoded by CYP24A1.
- 5-aminolevulinate [cytosol] <=> 5-aminolevulinate [mitochondria]. MAR04743, no gene assigned.
- leukotriene B4 [cytosol] <=> leukotriene B4 [peroxisome]. MAR01104, no gene assigned.
- leukotriene E4 [cytosol] => leukotriene E4 [peroxisome]. MAR01286, no gene assigned.
- D-ornithine [cytosol] <=> D-ornithine [peroxisome]. MAR09179, no gene assigned.
- D-ornithine [peroxisome] + H+ [cytosol] <=> D-ornithine [cytosol] + H+ [peroxisome]. Transport of Ornithine, Peroxisomal, no gene assigned. PMID 12807890.
- leukotriene E4 [cytosol] <=> leukotriene E4 [nucleus]. MAR01089, no gene assigned.
- leukotriene A4 [cytosol] <=> leukotriene A4 [nucleus]. MAR01094, no gene assigned.
- N-acetylneuraminate [cytosol] <=> N-acetylneuraminate [nucleus]. MAR05424, no gene assigned.
- H+ [cytosol] + N-acetylneuraminate [cytosol] <=> H+ [lysosome] + N-acetylneuraminate [lysosome]. MAR07196, encoded by SLC17A5.
- thromboxane B2 [cytosol] <=> thromboxane B2 [endoplasmic reticulum]. Transport of Thromboxane B2, no gene assigned.
- 7alpha-hydroxycholest-4-en-3-one [cytosol] <=> 7alpha-hydroxycholest-4-en-3-one [endoplasmic reticulum]. MAR01672, no gene assigned. PMID 12543708.
- 7alpha-hydroxycholest-4-en-3-one [endoplasmic reticulum] + ATP [endoplasmic reticulum] + H2O [endoplasmic reticulum] => 7alpha-hydroxycholest-4-en-3-one [cytosol] + ADP [endoplasmic reticulum] + H+ [endoplasmic reticulum] + Pi [endoplasmic reticulum]. Active Transport, no gene assigned. PMID 12543708.
- 7alpha-hydroxycholest-4-en-3-one [cytosol] + ATP [cytosol] + H2O [cytosol] => ADP [cytosol] + H+ [cytosol] + Pi [cytosol] + 7alpha-hydroxycholest-4-en-3-one [extracellular]. Transport of 7Alpha-Hydroxycholest-4-En-3-One, Active Transport, encoded by ABCB11 or ABCC3 or ABCC11. PMID 19498215.
- 7alpha-hydroxycholest-4-en-3-one [cytosol] + Na+ [cytosol] <=> Na+ [extracellular] + 7alpha-hydroxycholest-4-en-3-one [extracellular]. Transport of 7Alpha-Hydroxycholest-4-En-3-One, Sodium Symport, encoded by SLC10A1. PMID 19498215.
- LTD4 [cytosol] <=> LTD4 [endoplasmic reticulum]. MAR08553, no gene assigned.
- leukotriene A4 [cytosol] <=> leukotriene A4 [endoplasmic reticulum]. MAR08914, no gene assigned.
- leukotriene B4 [cytosol] <=> leukotriene B4 [endoplasmic reticulum]. MAR08915, no gene assigned.
- etiocholanolone [cytosol] <=> etiocholanolone [endoplasmic reticulum]. MAR09177, no gene assigned.
- ATP [cytosol] + etiocholanolone [endoplasmic reticulum] + H2O [cytosol] => ADP [cytosol] + etiocholanolone [cytosol] + H+ [cytosol] + Pi [cytosol]. Transport of 3Alpha-Hydroxy-5Beta-Androstan-17-One, Endoplasmatic Reticulum, no gene assigned. PMID 15290871.
- ATP [cytosol] + etiocholanolone [cytosol] + H2O [cytosol] => ADP [cytosol] + etiocholanolone [extracellular] + H+ [cytosol] + Pi [cytosol]. Transport of 3Alpha-Hydroxy-5Beta-Androstan-17-One, Extracellular, encoded by ABCB1. PMID 15290871.
- ATP [cytosol] + H2O [cytosol] + histamine [cytosol] => ADP [cytosol] + H+ [cytosol] + histamine [extracellular] + Pi [cytosol]. Histamine Secretion via Secretory Vesicle (ATP Driven) (EC 2.7.1.1), encoded by SLC18A1 or SLC18A2. PMID 12827358, 15383652.
- Pristanoyl Coenzyme A [peroxisome] <=> Pristanoyl Coenzyme A [cytosol]. Transport of Pristanoyl Coenzyme A, Peroxisomal, no gene assigned.
- ATP [cytosol] + H2O [cytosol] + Pristanoyl Coenzyme A [cytosol] => ADP [cytosol] + H+ [cytosol] + Pi [cytosol] + Pristanoyl Coenzyme A [peroxisome]. Transport of Pristanoylcoa from Cytosol to Peroxisomes., encoded by ABCD3. PMID 11356164.
- PS-LD pool [cytosol] <=> PS-LD pool [Golgi apparatus]. Phosphatidylserine Scramblase, no gene assigned. PMID 10856717.
- ATP [cytosol] + H2O [cytosol] + PS-LD pool [extracellular] => ADP [cytosol] + H+ [cytosol] + Pi [cytosol] + PS-LD pool [cytosol]. Phosphatidylserine Flippase, encoded by ATP8A1 or ATP10A. PMID 10198212, 10856717, 11353404.
- ATP [cytosol] + H2O [cytosol] + PS-LD pool [cytosol] => ADP [cytosol] + H+ [cytosol] + Pi [cytosol] + PS-LD pool [mitochondria]. Phosphatidylserine Flippase, encoded by ATP8A1 or ATP10A. PMID 10198212, 10856717, 11353404.
- PS-LD pool [extracellular] <=> PS-LD pool [cytosol]. Transport of Phosphatidylserine (EC 2.7.8.8), no gene assigned.
- ATP [cytosol] + H2O [cytosol] + PS-LD pool [cytosol] => ADP [cytosol] + H+ [cytosol] + Pi [cytosol] + PS-LD pool [extracellular]. Phosphatidylserine Transport by ABCa1, encoded by ABCA1.
- cobamide-coenzyme [cytosol] => cobamide-coenzyme [extracellular]. Release of B12 by SIMPle Diffusion, no gene assigned. https://books.google.se/books/about/Advanced_Nutrition_and_Human_Metabolism.html?id=6CBrPX8oIX8C Sareen S. Gropper, Jack L. Smith, James L. Groff (2009) Advanced nutrition and human metabolism, Wadsworth cengage learning, 5th edition, page 359-360.
- cobamide-coenzyme [extracellular] => cobamide-coenzyme [cytosol]. Transport of Adenosylcobalamin into the Intestine, encoded by CUBN and CBLIF and AMN. PMID 19832808. Janos Zempleni, Robert B. Rucker, Donald B. McCormick, John W. Suttie (2007) Handbook of vitamins, CRC press, chapter 13, page 418-422
- H+ [extracellular] + Glycylproline [extracellular] => H+ [cytosol] + Glycylproline [cytosol]. Transport of Glycylproline by the Apical Pept1 Amino Acid Transporters, encoded by SLC15A1. PMID 7858848, 14965252, 14977407, 10330047.
- Glycylproline [cytosol] <=> Glycylproline [extracellular]. Transport of Glycylproline, no gene assigned. PMID 24870542.
- H+ [extracellular] + Leucylleucine [extracellular] => H+ [cytosol] + Leucylleucine [cytosol]. Transport of Leucylleucine by the Apical Pept1 Amino Acid Transporters, encoded by SLC15A1. PMID 7858848, 14965252, 14977407, 10330047.
- Leucylleucine [cytosol] <=> Leucylleucine [extracellular]. Transport of Leucylleucine, Reversible, no gene assigned. PMID 24870542.
- H+ [extracellular] + L-Prolinylglycine [extracellular] => H+ [cytosol] + L-Prolinylglycine [cytosol]. Transport of Prolylglycine by the Apical Pept1 Amino Acid Transporters, encoded by SLC15A1. PMID 7858848, 14965252, 14977407, 10330047.
- L-Prolinylglycine [cytosol] <=> L-Prolinylglycine [extracellular]. Transport of Prolylglycine, no gene assigned. PMID 24870542.
- calcitriol [cytosol] => calcitriol [nucleus]. Tanslocation of 1-Alpha, 25-Dihydroxyvitamin D3 to Nucleus, no gene assigned. PMID 16374421.
- ATP [cytosol] + H2O [cytosol] + retinal [extracellular] => ADP [cytosol] + H+ [cytosol] + Pi [cytosol] + retinal [cytosol]. Vitamin Transport by ABCa4, encoded by ABCA4.
- retinal [cytosol] <=> retinal [extracellular]. Transport of Retinal, no gene assigned. PMID 24870542.
- (6Z,9Z)-octadecadienoylcarnitine [cytosol] + Na+ [cytosol] => Na+ [extracellular] + (6Z,9Z)-octadecadienoylcarnitine [extracellular]. Transport of 6Z,9Z-Octadecadienoylcarnitine, encoded by SLC22A5.
- (6Z,9Z)-octadecadienoylcarnitine [extracellular] <=> (6Z,9Z)-octadecadienoylcarnitine [cytosol]. Transport of 6Z,9Z-Octadecadienoylcarnitine, no gene assigned.